# Cardiolipin Biosynthesis CL(i-12:0/a-15:0/i-17:0/22:0) (SMP0544486)

Organism: Bos taurus
Category: Metabolite Pathway / Metabolic
Propagated by homology from SMP0363008

## Description
Cardiolipin (CL) is an important component of the inner mitochondrial membrane where it constitutes about 20% of the total lipid composition. It is essential for the optimal function of numerous enzymes that are involved in mitochondrial energy metabolism (Wikipedia). Cardiolipin biosynthesis occurs mainly in the mitochondria, but there also exists an alternative synthesis route for CDP-diacylglycerol that takes place in the endoplasmic reticulum. This second route may supplement this pathway. All membrane-localized enzymes are coloured dark green in the image. First, dihydroxyacetone phosphate (or glycerone phosphate) from glycolysis is used by the cytosolic enzyme glycerol-3-phosphate dehydrogenase [NAD(+)] to synthesize sn-glycerol 3-phosphate. Second, the mitochondrial outer membrane enzyme glycerol-3-phosphate acyltransferase esterifies an acyl-group to the sn-1 position of sn-glycerol 3-phosphate to form 1-acyl-sn-glycerol 3-phosphate (lysophosphatidic acid or LPA). Third, the enzyme 1-acyl-sn-glycerol-3-phosphate acyltransferase converts LPA into phosphatidic acid (PA or 1,2-diacyl-sn-glycerol 3-phosphate) by esterifying an acyl-group to the sn-2 position of the glycerol backbone. PA is then transferred to the inner mitochondrial membrane to continue cardiolipin synthesis. Fourth, magnesium-dependent phosphatidate cytidylyltransferase catalyzes the conversion of PA into CDP-diacylglycerol. Fifth, CDP-diacylglycerol--glycerol-3-phosphate 3-phosphatidyltransferase synthesizes phosphatidylglycerophosphate (PGP). Sixth, phosphatidylglycerophosphatase and protein-tyrosine phosphatase dephosphorylates PGP to form phosphatidylglycerol (PG). Last, cardiolipin synthase catalyzes the synthesis of cardiolipin by transferring a phosphatidyl group from a second CDP-diacylglycerol to PG. It requires a divalent metal cation cofactor.

## Proteins
Glycerol-3-phosphate dehydrogenase [NAD(+)], cytoplasmic (GPD1, Q5EA88); Glycerol-3-phosphate dehydrogenase [NAD(+)], cytoplasmic (GPD1, Q2HJE6); Phosphatidate cytidylyltransferase 2 (CDS2, A0JNC1); CDP-diacylglycerol--glycerol-3-phosphate 3-phosphatidyltransferase, mitochondrial (PGS1, Q2KJ28); Glycerol-3-phosphate acyltransferase; 1-Acyl-sn-glycerol-3-phosphate acyltransferase epsilon; Phosphatidylglycerophosphatase and protein-tyrosine phosphatase 1; Cardiolipin synthase

## Genes in the diagram
GPAM, AGPAT4, PTPMT1, CRLS1

## Metabolites
Anteisopentadecanoyl-CoA; CDP-DG(i-12:0/a-15:0); Coenzyme A; Cytidine monophosphate; Cytidine triphosphate; Dihydroxyacetone phosphate; Glycerol 3-phosphate; Hydrogen Ion; Isododecanoyl-CoA; LysoPA(i-12:0/0:0); NAD; NADH; PA(i-12:0/a-15:0); PG(16:0/16:0); PGP(i-12:0/a-15:0); Phosphate; Pyrophosphate; Water

## Reactions among these elements
1. Dihydroxyacetone phosphate + NADH => Glycerol 3-phosphate + NAD; enzyme: Glycerol-3-phosphate dehydrogenase [NAD(+)], cytoplasmic (GPD1)
2. Isododecanoyl-CoA + Glycerol 3-phosphate => Coenzyme A + LysoPA(i-12:0/0:0); enzyme: Glycerol-3-phosphate acyltransferase
3. LysoPA(i-12:0/0:0) + Anteisopentadecanoyl-CoA => PA(i-12:0/a-15:0) + Coenzyme A; enzyme: 1-Acyl-sn-glycerol-3-phosphate acyltransferase epsilon
4. Cytidine triphosphate + PA(i-12:0/a-15:0) => Pyrophosphate + CDP-DG(i-12:0/a-15:0); enzyme: Phosphatidate cytidylyltransferase 2
5. CDP-DG(i-12:0/a-15:0) + Glycerol 3-phosphate => PGP(i-12:0/a-15:0) + Cytidine monophosphate; enzyme: CDP-diacylglycerol--glycerol-3-phosphate 3-phosphatidyltransferase, mitochondrial

## References
PMID 16305752, PMID 16276094, PMID 19393038